One subsystem of 160422_test (tlawrence3/Tasmanian-Devil), a genome-scale metabolic model of Saccharomyces cerevisiae S288C: 4 reactions and 3 genes.
The model file names no subsystems; reactions are grouped by the subsystem or pathway that their identifiers have in BiGG, VMH, KEGG or MetaCyc, so a group may be only a fragment of its pathway.

- N Acetyl L glutamyl 5 phosphate + H + Nicotinamide adenine dinucleotide phosphate reduced -> N Acetyl L glutamate 5 semialdehyde + NADP+ + Phosphate in the mitochondrion. N acetyl g glutamyl phosphate reductase  irreversible  mitochondrial (EC 1.2.1.38), encoded by ARG56 [YER069W].
- L_Arginine + H2O -> Ornithine + Urea in the cytosol. Arginase (EC 3.5.3.1), encoded by CAR1 [YPL111W].
- CO2 + H2O <-> H + Bicarbonate in the mitochondrion. HCO3 equilibration reaction (EC 4.2.1.1), no gene assigned.
- S_Adenosylmethioninamine + Spermidine -> 5_Methylthioadenosine + H + Spermine in the cytosol. Spermine synthase (EC 2.5.1.16, 2.5.1.22), encoded by SPE4 [YLR146C].

Subsystem: Urea cycle/amino group metabolism